One subsystem of AGORA2 Escherichia coli p0305293 11, a genome-scale metabolic model of Escherichia coli p0305293 11, version 2.01: 3 reactions and 6 genes.

- 2 H+ + 2 superoxide → Hydrogen peroxide + O2 in the cytosol. Superoxide Dismutase (EC 1.15.1.1), encoded by ECP030529311_RS22985 or ECP030529311_RS11245 or ECP030529311_RS11195.
- Hydrogen peroxide + Reduced thioredoxin → 2 H2O + Oxidized thioredoxin in the cytosol. hydrogen peroxide reductase (thioredoxin) (EC 1.11.1.7), encoded by ECP030529311_RS22305.
- 2 Hydrogen peroxide → 2 H2O + O2 in the cytosol. Hydrogen-Peroxide:Hydrogen-Peroxide Oxidoreductase Ec:1.11.1.6, encoded by ECP030529311_RS23250 or ECP030529311_RS11645.

Subsystem: ROS detoxification